Carbon metabolism - Zymobacter palmae
KEGG pathway zpl01200
Organism: Zymobacter palmae (Prokaryotes > Bacteria > other Gammaproteobacteria > Zymobacter)
The steps and any description are KEGG's general ones. This genome's genes are matched to them by orthology.
Class: Pathway map

Glycolysis, core module involving three-carbon compounds (module M00002, complete in this genome):
Step 1: Glycerone phosphate <=> D-Glyceraldehyde 3-phosphate. D-Glyceraldehyde 3-phosphate <=> Glycerone phosphate (R01015, EC 5.3.1.1). Catalysed by triosephosphate isomerase (TIM): ZBT109_0257.
Step 2: D-Glyceraldehyde 3-phosphate <=> 3-Phospho-D-glyceroyl phosphate. D-Glyceraldehyde 3-phosphate + Orthophosphate + NAD+ <=> 3-Phospho-D-glyceroyl phosphate + NADH + H+ (R01061, EC 1.2.1.12). Catalysed by glyceraldehyde 3-phosphate dehydrogenase (phosphorylating): ZBT109_2395.
Step 3: 3-Phospho-D-glyceroyl phosphate <=> 3-Phospho-D-glycerate. ATP + 3-Phospho-D-glycerate <=> ADP + 3-Phospho-D-glyceroyl phosphate (R01512, EC 2.7.2.3). Catalysed by phosphoglycerate kinase: ZBT109_2662, ZBT109_2664.
Step 4: 3-Phospho-D-glycerate <=> 2-Phospho-D-glycerate. 2-Phospho-D-glycerate <=> 3-Phospho-D-glycerate (R01518, EC 5.4.2.11). Catalysed by 2,3-bisphosphoglycerate-dependent phosphoglycerate mutase: ZBT109_0499.
Step 5: 2-Phospho-D-glycerate <=> Phosphoenolpyruvate. 2-Phospho-D-glycerate <=> Phosphoenolpyruvate + H2O (R00658, EC 4.2.1.11). Catalysed by enolase 1/2/3: ZBT109_1801.
Step 6: Phosphoenolpyruvate => Pyruvate. ATP + Pyruvate <=> ADP + Phosphoenolpyruvate (R00200, EC 2.7.1.40). Catalysed by pyruvate kinase: ZBT109_1935.

Pentose phosphate pathway, non-oxidative phase, fructose-6P => ribose-5P (module M00007, complete in this genome):
Step 1: D-Fructose 6-phosphate + D-Glyceraldehyde 3-phosphate <=> D-Erythrose 4-phosphate + D-Xylulose 5-phosphate (R01067, EC 2.2.1.1). Catalysed by transketolase: ZBT109_2661.
Step 2: D-Erythrose 4-phosphate + D-Fructose 6-phosphate <=> Sedoheptulose 7-phosphate + D-Glyceraldehyde 3-phosphate. Sedoheptulose 7-phosphate + D-Glyceraldehyde 3-phosphate <=> D-Erythrose 4-phosphate + D-Fructose 6-phosphate (R08575, EC 2.2.1.2). Catalysed by transaldolase: ZBT109_2267.
Step 3: Sedoheptulose 7-phosphate + D-Glyceraldehyde 3-phosphate <=> D-Ribose 5-phosphate + D-Xylulose 5-phosphate (R01641, EC 2.2.1.1). Catalysed by transketolase: ZBT109_2661.
Step 4: D-Xylulose 5-phosphate <=> D-Ribulose 5-phosphate. D-Ribulose 5-phosphate <=> D-Xylulose 5-phosphate (R01529, EC 5.1.3.1). Catalysed by ribulose-phosphate 3-epimerase: ZBT109_1286.
Step 5: D-Ribulose 5-phosphate <=> D-Ribose 5-phosphate. D-Ribose 5-phosphate <=> D-Ribulose 5-phosphate (R01056, EC 5.3.1.6). Catalysed by ribose 5-phosphate isomerase A: ZBT109_0155, ZBT109_0156.

Entner-Doudoroff pathway, glucose-6P => glyceraldehyde-3P + pyruvate (module M00008, complete in this genome):
Step 1: beta-D-Glucose 6-phosphate => D-Glucono-1,5-lactone 6-phosphate. beta-D-Glucose 6-phosphate + NADP+ <=> D-Glucono-1,5-lactone 6-phosphate + NADPH + H+ (R02736, EC 1.1.1.363, 1.1.1.49). Catalysed by glucose-6-phosphate 1-dehydrogenase: ZBT109_2407.
Step 2: D-Glucono-1,5-lactone 6-phosphate => 6-Phospho-D-gluconate. D-Glucono-1,5-lactone 6-phosphate + H2O <=> 6-Phospho-D-gluconate (R02035, EC 3.1.1.31). Catalysed by 6-phosphogluconolactonase: ZBT109_2406; 6-phosphogluconolactonase: ZBT109_0875.
Step 3: 6-Phospho-D-gluconate => 2-Dehydro-3-deoxy-6-phospho-D-gluconate. 6-Phospho-D-gluconate <=> 2-Dehydro-3-deoxy-6-phospho-D-gluconate + H2O (R02036, EC 4.2.1.12). Catalysed by phosphogluconate dehydratase: ZBT109_0821.
Step 4: 2-Dehydro-3-deoxy-6-phospho-D-gluconate <=> D-Glyceraldehyde 3-phosphate + Pyruvate (R05605, EC 4.1.2.14). Catalysed by 2-dehydro-3-deoxyphosphogluconate aldolase / (4S)-4-hydroxy-2-oxoglutarate aldolase: ZBT109_0818.

Serine biosynthesis, glycerate-3P => serine (module M00020, complete in this genome):
Step 1: 3-Phospho-D-glycerate => 3-Phosphonooxypyruvate. 3-Phospho-D-glycerate + NAD+ <=> 3-Phosphonooxypyruvate + NADH + H+ (R01513, EC 1.1.1.95). Catalysed by D-3-phosphoglycerate dehydrogenase / 2-oxoglutarate reductase: ZBT109_0184.
Step 2: 3-Phosphonooxypyruvate => O-Phospho-L-serine. O-Phospho-L-serine + 2-Oxoglutarate <=> 3-Phosphonooxypyruvate + L-Glutamate (R04173, EC 2.6.1.52). Catalysed by phosphoserine aminotransferase: ZBT109_0928.
Step 3: O-Phospho-L-serine => L-Serine. O-Phospho-L-serine + H2O <=> L-Serine + Orthophosphate (R00582, EC 3.1.3.3). Catalysed by phosphoserine phosphatase: ZBT109_1992.

Citrate cycle, first carbon oxidation, oxaloacetate => 2-oxoglutarate (module M00010, complete in this genome):
Step 1: Oxaloacetate + Acetyl-CoA <=> Citrate. Citrate + CoA <=> Acetyl-CoA + H2O + Oxaloacetate (R00351, EC 2.3.3.1). Catalysed by citrate synthase: ZBT109_1174.
Step 2: Citrate => Isocitrate. Citrate <=> cis-Aconitate + H2O (R01325, EC 4.2.1.3). Catalysed by aconitate hydratase 2 / 2-methylisocitrate dehydratase: ZBT109_1049. Then: Isocitrate <=> cis-Aconitate + H2O (R01900, EC 4.2.1.3). Catalysed by aconitate hydratase 2 / 2-methylisocitrate dehydratase: ZBT109_1049. Alternatively: Citrate <=> Isocitrate (R01324, EC 4.2.1.3). Catalysed by aconitate hydratase 2 / 2-methylisocitrate dehydratase: ZBT109_1049.
Step 3: Isocitrate <=> 2-Oxoglutarate. Isocitrate + NAD+ <=> 2-Oxoglutarate + CO2 + NADH + H+ (R00709, EC 1.1.1.41). Catalysed by isocitrate dehydrogenase (NAD+): ZBT109_2687.

Cysteine biosynthesis, serine => cysteine (module M00021, complete in this genome):
Step 1: L-Serine => O-Acetyl-L-serine. L-Serine + Acetyl-CoA <=> O-Acetyl-L-serine + CoA (R00586, EC 2.3.1.30). Catalysed by serine O-acetyltransferase: ZBT109_2260.
Step 2: O-Acetyl-L-serine + Hydrogen sulfide => L-Cysteine. O-Acetyl-L-serine + Hydrogen sulfide <=> L-Cysteine + Acetate (R00897, EC 2.5.1.47). Catalysed by cysteine synthase: ZBT109_0651.

Pentose phosphate pathway (Pentose phosphate cycle) (module M00004, partly present):
Step 1: beta-D-Glucose 6-phosphate => D-Glucono-1,5-lactone 6-phosphate. Reaction R02736 (ZBT109_2407), as in step 1 of module M00008. Alternatively: beta-D-Glucose 6-phosphate + NAD+ <=> D-Glucono-1,5-lactone 6-phosphate + NADH + H+ (R10907, EC 1.1.1.363). Catalysed by glucose-6-phosphate 1-dehydrogenase: ZBT109_2407.
Step 2: D-Glucono-1,5-lactone 6-phosphate => 6-Phospho-D-gluconate. Reaction R02035 (ZBT109_2406, ZBT109_0875), as in step 2 of module M00008.
Step 3: 6-Phospho-D-gluconate => D-Ribulose 5-phosphate. Reaction R01528 or R10221. No gene is listed for this step.
Step 4: D-Ribulose 5-phosphate <=> D-Xylulose 5-phosphate. Reaction R01529 (ZBT109_1286), as in step 4 of module M00007.
Step 5: From the product of step 3: D-Ribulose 5-phosphate <=> D-Ribose 5-phosphate. Reaction R01056 (ZBT109_0155, ZBT109_0156), as in step 5 of module M00007.
Step 6: D-Ribose 5-phosphate + D-Xylulose 5-phosphate <=> Sedoheptulose 7-phosphate + D-Glyceraldehyde 3-phosphate. Reaction R01641 (ZBT109_2661), as in step 3 of module M00007.
Step 7: Sedoheptulose 7-phosphate + D-Glyceraldehyde 3-phosphate <=> D-Erythrose 4-phosphate + D-Fructose 6-phosphate. Reaction R08575 (ZBT109_2267), as in step 2 of module M00007.
Step 8: D-Erythrose 4-phosphate + D-Xylulose 5-phosphate <=> D-Fructose 6-phosphate + D-Glyceraldehyde 3-phosphate. Reaction R01067 (ZBT109_2661), as in step 1 of module M00007.
Step 9: D-Fructose 6-phosphate <=> alpha-D-Glucose 6-phosphate. alpha-D-Glucose 6-phosphate <=> D-Fructose 6-phosphate (R13199, EC 5.3.1.9). Catalysed by glucose-6-phosphate isomerase: ZBT109_1996.
Step 10: alpha-D-Glucose 6-phosphate <=> beta-D-Glucose 6-phosphate (R02739, EC 5.3.1.9). Catalysed by glucose-6-phosphate isomerase: ZBT109_1996.

Further reactions:
Acetyl-CoA => Malonyl-CoA. ATP + Acetyl-CoA + HCO3- <=> ADP + Orthophosphate + Malonyl-CoA (R00742, EC 6.4.1.2). Catalysed by acetyl-CoA carboxylase, biotin carboxylase subunit: ZBT109_1432; acetyl-CoA carboxylase carboxyl transferase subunit alpha: ZBT109_0749; acetyl-CoA carboxylase carboxyl transferase subunit beta: ZBT109_1139; acetyl-CoA carboxylase biotin carboxyl carrier protein: ZBT109_1431.
Fumarate <=> (S)-Malate. (S)-Malate <=> Fumarate + H2O (R01082, EC 4.2.1.2). Catalysed by fumarate hydratase, class I: ZBT109_1248.
Phosphoenolpyruvate => Oxaloacetate. Orthophosphate + Oxaloacetate <=> H2O + Phosphoenolpyruvate + CO2 (R00345, EC 4.1.1.31). Catalysed by phosphoenolpyruvate carboxylase: ZBT109_1893.
Succinate <=> Succinyl-CoA. ATP + Succinate + CoA <=> ADP + Orthophosphate + Succinyl-CoA (R00405, EC 6.2.1.5). Catalysed by succinyl-CoA synthetase alpha subunit: ZBT109_0088; succinyl-CoA synthetase beta subunit: ZBT109_0089.
Crotonoyl-CoA => (2S)-Ethylmalonyl-CoA. (2S)-Ethylmalonyl-CoA + NADP+ <=> Crotonoyl-CoA + CO2 + NADPH + H+ (R09291, EC 1.3.1.85). Catalysed by crotonyl-CoA carboxylase/reductase: ZBT109_0360.
alpha-D-Glucose => alpha-D-Glucose 6-phosphate. ATP + alpha-D-Glucose <=> ADP + alpha-D-Glucose 6-phosphate (R01786, EC 2.7.1.2). Catalysed by glucokinase: ZBT109_2397.
Hydrogen peroxide => Oxygen. 2 Hydrogen peroxide <=> Oxygen + 2 H2O (R00009, EC 1.11.1.6). Catalysed by catalase: ZBT109_1665, ZBT109_1666.
Glycine => L-Serine. 5,10-Methylenetetrahydrofolate + Glycine + H2O <=> Tetrahydrofolate + L-Serine (R00945, EC 2.1.2.1). Catalysed by glycine hydroxymethyltransferase: ZBT109_2028.
Hydroxypyruvate => D-Glycerate. D-Glycerate + NAD+ <=> Hydroxypyruvate + NADH + H+ (R01388, EC 1.1.1.29). Catalysed by glycerate dehydrogenase: ZBT109_1462.
Glycine => Ammonia. Glycine + Tetrahydrofolate + NAD+ <=> 5,10-Methylenetetrahydrofolate + Ammonia + CO2 + NADH + H+ (R01221, EC 1.4.1.27). Catalysed by dihydrolipoyl dehydrogenase: ZBT109_0395, ZBT109_1177.
(S)-Malate <=> Pyruvate. (S)-Malate + NAD+ <=> Pyruvate + CO2 + NADH + H+ (R00214, EC 1.1.1.38). Catalysed by malate dehydrogenase (oxaloacetate-decarboxylating): ZBT109_0861.
Acetyl phosphate <=> Acetyl-CoA. Acetyl-CoA + Orthophosphate <=> CoA + Acetyl phosphate (R00230, EC 2.3.1.8). Catalysed by phosphate acetyltransferase: ZBT109_2280.
Formate + Tetrahydrofolate => 10-Formyltetrahydrofolate. Tetrahydrofolate + Formate + ATP <=> ADP + Orthophosphate + 10-Formyltetrahydrofolate (R00943, EC 6.3.4.3). Catalysed by formate--tetrahydrofolate ligase: ZBT109_2139.
10-Formyltetrahydrofolate => 5,10-Methenyltetrahydrofolate. 5,10-Methenyltetrahydrofolate + H2O <=> 10-Formyltetrahydrofolate + H+ (R01655, EC 3.5.4.9). Catalysed by methylenetetrahydrofolate dehydrogenase (NADP+) / methenyltetrahydrofolate cyclohydrolase: ZBT109_1059.
5,10-Methenyltetrahydrofolate => 5,10-Methylenetetrahydrofolate. 5,10-Methylenetetrahydrofolate + NADP+ <=> 5,10-Methenyltetrahydrofolate + NADPH (R01220, EC 1.5.1.5). Catalysed by methylenetetrahydrofolate dehydrogenase (NADP+) / methenyltetrahydrofolate cyclohydrolase: ZBT109_1059.
5,10-Methylenetetrahydrofolate => 5-Methyltetrahydrofolate. 5-Methyltetrahydrofolate + NAD+ <=> 5,10-Methylenetetrahydrofolate + NADH + H+ (R07168, EC 1.5.1.54). Catalysed by methylenetetrahydrofolate reductase (NADH): ZBT109_2649.
Dihydrolipoylprotein => Lipoylprotein. Dihydrolipoylprotein + NAD+ <=> Lipoylprotein + NADH + H+ (R03815, EC 1.8.1.4). Catalysed by dihydrolipoyl dehydrogenase: ZBT109_0395, ZBT109_1177.
D-Ribose 5-phosphate <=> 5-Phospho-alpha-D-ribose 1-diphosphate. ATP + D-Ribose 5-phosphate <=> AMP + 5-Phospho-alpha-D-ribose 1-diphosphate (R01049, EC 2.7.6.1). Catalysed by ribose-phosphate pyrophosphokinase: ZBT109_2171.
(Z)-But-2-ene-1,2,3-tricarboxylate <=> (2S,3R)-3-Hydroxybutane-1,2,3-tricarboxylate. (2S,3R)-3-Hydroxybutane-1,2,3-tricarboxylate <=> (Z)-But-2-ene-1,2,3-tricarboxylate + H2O (R04425, EC 4.2.1.99). Catalysed by aconitate hydratase 2 / 2-methylisocitrate dehydratase: ZBT109_1049.
Pyruvate => Acetyl-CoA. Pyruvate + CoA + NAD+ <=> Acetyl-CoA + CO2 + NADH + H+ (R00209, EC 1.2.1.104). Catalysed by pyruvate dehydrogenase E1 component: ZBT109_1153; dihydrolipoyl dehydrogenase: ZBT109_0395, ZBT109_1177; pyruvate dehydrogenase E2 component (dihydrolipoyllysine-residue acetyltransferase): ZBT109_1154.
Crotonoyl-CoA => Butanoyl-CoA. Butanoyl-CoA + NAD+ <=> Crotonoyl-CoA + NADH + H+ (R01171, EC 1.3.1.44). Catalysed by enoyl-[acyl-carrier protein] reductase / trans-2-enoyl-CoA reductase (NAD+): ZBT109_2061.
2-Oxoglutarate => Succinyl-CoA. 2-Oxoglutarate + CoA + NAD+ <=> Succinyl-CoA + CO2 + NADH + H+ (R08549, EC 1.2.1.105). Catalysed by 2-oxoglutarate dehydrogenase E1 component: ZBT109_1175; dihydrolipoyl dehydrogenase: ZBT109_0395, ZBT109_1177; 2-oxoglutarate dehydrogenase E2 component (dihydrolipoamide succinyltransferase): ZBT109_1176.
alpha-D-Glucose 6-phosphate <=> beta-D-Fructose 6-phosphate (R02740, EC 5.3.1.9). Catalysed by glucose-6-phosphate isomerase: ZBT109_1996.
L-Serine => Ammonia + Pyruvate. L-Serine <=> Pyruvate + Ammonia (R00220, EC 4.3.1.19). Catalysed by threonine dehydratase: ZBT109_0154, ZBT109_0704.
D-Gluconic acid => 6-Phospho-D-gluconate. ATP + D-Gluconic acid <=> ADP + 6-Phospho-D-gluconate (R01737, EC 2.7.1.12). Catalysed by gluconokinase: ZBT109_0053.
Formaldehyde => Formate. S-Formylglutathione + H2O <=> Formate + Glutathione (R00527, EC 3.1.2.12). Catalysed by S-formylglutathione hydrolase: ZBT109_1180.
Formaldehyde => Formate. S-(Hydroxymethyl)glutathione + NAD+ <=> S-Formylglutathione + NADH + H+ (R06983, EC 1.1.1.284). Catalysed by S-(hydroxymethyl)glutathione dehydrogenase / alcohol dehydrogenase: ZBT109_1179.
Links beta-D-Glucose and D-Glucono-1,5-lactone. beta-D-Glucose + NAD+ <=> D-Glucono-1,5-lactone + NADH + H+ (R01520, EC 1.1.1.47). Catalysed by glucose 1-dehydrogenase: ZBT109_1012.
D-Glucono-1,5-lactone => D-Gluconic acid. D-Glucono-1,5-lactone + H2O <=> D-Gluconic acid (R01519, EC 3.1.1.17). Catalysed by gluconolactonase: ZBT109_2732.
Links beta-D-Glucose and D-Glucono-1,5-lactone. beta-D-Glucose + NADP+ <=> D-Glucono-1,5-lactone + NADPH + H+ (R01521, EC 1.1.1.47). Catalysed by glucose 1-dehydrogenase: ZBT109_1012.

Modules complete in this genome:
Serine biosynthesis, glycerate-3P => serine (M00020)
Cysteine biosynthesis, serine => cysteine (M00021)
Citrate cycle, first carbon oxidation, oxaloacetate => 2-oxoglutarate (M00010)
Glycolysis, core module involving three-carbon compounds (M00002)
PRPP biosynthesis, ribose-5P => PRPP (M00005)
Pentose phosphate pathway, non-oxidative phase, fructose-6P => ribose-5P (M00007)
Entner-Doudoroff pathway, glucose-6P => glyceraldehyde-3P + pyruvate (M00008)
Pyruvate oxidation, pyruvate => acetyl-CoA (M00307)
